Latilactobacillus_curvatus_ELA204096__testmultiplegenomes.RAST.fbamodel (TheMEMOLab/SalmonMicrobialGenomeAtlas_SMGA): Terpenoid backbone biosynthesis
Organism: Latilactobacillus curvatus
10 reactions and 9 genes.
The model file names no subsystems; reactions are grouped by the subsystem or pathway that their identifiers have in BiGG, VMH, KEGG or MetaCyc, so a group may be only a fragment of its pathway.

1. Mevalonate NADP plus oxidoreductase CoA acylating, EC 1.1.1.34
   2 NADPH + 2 H+ + HMG-CoA → 2 NADP + CoA + Mevalonic acid  (cytosol_0)
   Genes: Latilactobacillus_curvatus_ELA204096__testmultiplegenomes.RAST.CDS.57

2. ATP:(R)-mevalonate 5-phosphotransferase, EC 2.7.1.36
   ATP + Mevalonic acid → ADP + H+ + 5-phosphomevalonate  (cytosol_0)
   Genes: Latilactobacillus_curvatus_ELA204096__testmultiplegenomes.RAST.CDS.1525

3. ATP:(R)-5-phosphomevalonate phosphotransferase, EC 2.7.4.2
   ATP + H+ + 5-phosphomevalonate → ADP + 5-diphosphomevalonate  (cytosol_0)
   Genes: Latilactobacillus_curvatus_ELA204096__testmultiplegenomes.RAST.CDS.1527

4. ATP R 5 diphosphomevalonate carboxy lyase adding ATP isopentenyl diphosphate forming, EC 4.1.1.33
   ATP + 5-diphosphomevalonate → ADP + Phosphate + CO2 + Isopentenyldiphosphate  (cytosol_0)
   Genes: Latilactobacillus_curvatus_ELA204096__testmultiplegenomes.RAST.CDS.1526

5. Isopentenyl-diphosphate delta3-delta2-isomerase, EC 5.3.3.2
   Isopentenyldiphosphate ⇌ DMAPP  (cytosol_0)
   Genes: Latilactobacillus_curvatus_ELA204096__testmultiplegenomes.RAST.CDS.1528

6. Dimethylallyl-diphosphate:isopentenyl-diphosphate, EC 2.5.1.1
   DMAPP + Isopentenyldiphosphate → Geranyldiphosphate + H+ + PPi  (cytosol_0)
   Genes: unknown gene

7. Geranyl-diphosphate:isopentenyl-diphosphate geranyltrans-transferase, EC 2.5.1.10
   Isopentenyldiphosphate + Geranyldiphosphate → PPi + H+ + Farnesyldiphosphate  (cytosol_0)
   Genes: Latilactobacillus_curvatus_ELA204096__testmultiplegenomes.RAST.CDS.1489

8. (2E,6E)-farnesyl-diphosphate:isopentenyl-diphosphate farnesyltranstransferase (adding 4 isopentenyl units), EC 2.5.1.30
   4 Isopentenyldiphosphate + Farnesyldiphosphate → 4 PPi + 4 H+ + all-trans-Heptaprenyl diphosphate  (cytosol_0)
   Genes: Latilactobacillus_curvatus_ELA204096__testmultiplegenomes.RAST.CDS.652 or Latilactobacillus_curvatus_ELA204096__testmultiplegenomes.RAST.CDS.653

9. 2E 6E farnesyl diphosphate isopentenyl diphosphate cistransferase adding 8 isopentenyl units, EC 2.5.1.31
   trans,trans,cis-Geranylgeranyl diphosphate + 7 Isopentenyldiphosphate → 7 H+ + 7 PPi + Bactoprenyl diphosphate  (cytosol_0)
   Genes: unknown gene

10. ATP 4 Cytidine 5 diphospho 2 C methyl D erythritol 2 phosphotransferase, EC 2.7.1.148
   ATP + 4--cytidine5-diphospho-2-C-methyl-D-erythritol → ADP + H+ + 2-phospho-4--cytidine5-diphospho-2-C-methyl-D-erythritol  (cytosol_0)
   Genes: Latilactobacillus_curvatus_ELA204096__testmultiplegenomes.RAST.CDS.593

Genes: Latilactobacillus_curvatus_ELA204096__testmultiplegenomes.RAST.CDS.1528, Latilactobacillus_curvatus_ELA204096__testmultiplegenomes.RAST.CDS.57, Latilactobacillus_curvatus_ELA204096__testmultiplegenomes.RAST.CDS.593, Latilactobacillus_curvatus_ELA204096__testmultiplegenomes.RAST.CDS.1526, Latilactobacillus_curvatus_ELA204096__testmultiplegenomes.RAST.CDS.1525, Latilactobacillus_curvatus_ELA204096__testmultiplegenomes.RAST.CDS.1527, Latilactobacillus_curvatus_ELA204096__testmultiplegenomes.RAST.CDS.1489, Latilactobacillus_curvatus_ELA204096__testmultiplegenomes.RAST.CDS.652, Latilactobacillus_curvatus_ELA204096__testmultiplegenomes.RAST.CDS.653